TCA Cycle in Francisella tularensis subsp. novicida U112
Subsystem of Francisella_tularensis_subsp._novicida_U112_SEED_model (yw595/SEED), a genome-scale metabolic model of Francisella tularensis subsp. novicida U112. It holds 14 reactions and 14 genes.

1. (S)-malate:NAD+ oxidoreductase (rxn00248), EC 1.1.1.299, 1.1.1.37
   NAD + L-Malate ⇌ NADH + Oxaloacetate + H+  (cytosol)
   Genes: peg.970

2. Citrate oxaloacetate-lyase ((pro-3S)-CH2COO- -> acetyl-CoA) (rxn00256), EC 2.3.3.3
   H2O + Acetyl-CoA + Oxaloacetate → CoA + H+ + Citrate  (cytosol)
   Genes: peg.1609

3. citrate hydro-lyase (rxn00973), EC 4.2.1.3
   Citrate ⇌ Isocitrate  (cytosol)
   Genes: peg.1595

4. Isocitrate:NADP+ oxidoreductase (decarboxylating) (rxn01387), EC 1.1.1.42
   NADP + Isocitrate ⇌ NADPH + H+ + Oxalosuccinate  (cytosol)
   Genes: peg.1407

5. Oxalosuccinate:NADP+ oxidoreductase (decarboxylating) (rxn00199), EC 1.1.1.42
   H+ + Oxalosuccinate → CO2 + 2-Oxoglutarate  (cytosol)
   Genes: peg.1407

6. 2-Oxoglutarate:Thiamin diphosphate 2-oxidoreductase(decarboxylating (rxn00441), EC 1.2.4.2
   2-Oxoglutarate + TPP + H+ → CO2 + 3-Carboxy-1-hydroxypropyl-ThPP  (cytosol)
   Genes: peg.1605

7. 3-Carboxy-1-hydroxypropyl-ThPP:lipoamde (rxn02376), EC 1.2.4.2
   Lipoamide + 3-Carboxy-1-hydroxypropyl-ThPP ⇌ TPP + S-Succinyldihydrolipoamide  (cytosol)
   Genes: peg.1605

8. succinyl-CoA:enzyme N6-(dihydrolipoyl)lysine S-succinyltransferase (rxn01872), EC 2.3.1.61
   Succinyl-CoA + Dihydrolipoamide ⇌ CoA + S-Succinyldihydrolipoamide  (cytosol)
   Genes: peg.1604

9. isocitrate hydro-lyase (rxn01388), EC 4.2.1.3
   Isocitrate ⇌ H2O + cis-Aconitate  (cytosol)
   Genes: peg.1595

10. citrate hydro-lyase (rxn00974), EC 4.2.1.3
   Citrate ⇌ H2O + cis-Aconitate  (cytosol)
   Genes: peg.1595

11. (S)-Malate hydro-lyase (rxn00799), EC 4.2.1.2
   L-Malate ⇌ H2O + Fumarate  (cytosol)
   Genes: (peg.222) or (peg.337)

12. Succinate:(acceptor) oxidoreductase (rxn00288), EC 1.3.99.1
   FAD + Succinate ⇌ Fumarate + FADH2  (cytosol)
   Genes: peg.1606 and peg.1607 and peg.1608

13. Succinate:CoA ligase (ADP-forming) (rxn00285), EC 6.2.1.5
   ATP + CoA + Succinate ⇌ ADP + Phosphate + Succinyl-CoA  (cytosol)
   Genes: peg.586 and peg.587

14. Dihydrolipoamide:NAD+ oxidoreductase (rxn01241), EC 1.8.1.4
   NAD + Dihydrolipoamide ⇌ NADH + H+ + Lipoamide  (cytosol)
   Genes: peg.1463

Genes: peg.1407, peg.1595, peg.970, peg.222, peg.337, peg.1609, peg.586, peg.587, peg.1463, peg.1606, peg.1607, peg.1608, peg.1604, peg.1605